One subsystem of AGORA2 Streptococcus agalactiae FSL C1 487, a genome-scale metabolic model of Streptococcus agalactiae FSL C1 487, version 2.01: 19 reactions and 13 genes.

reaction | equation | compartment | EC | gene rule | PMID
beta-fructofuranosidase | H2O + Sucrose 6-phosphate -> D-Fructose + D-Glucose 6-phosphate | cytosol | 3.2.1.26 | - | -
glycogen synthase (ADPGlc) | ADP alpha-D-glucoside(2-) -> ADP + Glycogen + H+ | cytosol | 2.4.1.21 | SAG0007_RS122120 | -
glycogen phosphorylase | Glycogen + phosphate -> D-Glucose 1-phosphate | cytosol | - | SAG0007_RS119590 or glgP | -
3 phospho D glyceroyl phosphate alpha D glucose 1 phosphate 6 phosphotransferase | 3-Phospho-D-glyceroyl phosphate + D-Glucose 1-phosphate -> 3-Phospho-D-glycerate + Alpha-D-Glucose 1,6-bisphosphate | cytosol | - | SAG0007_RS115700 or WP_000820834.1 | -
D Glucose 1 phosphate D glucose 1 phosphate 6 phosphotransferase irreversible | 2 D-Glucose 1-phosphate + H+ -> Alpha-D-Glucose 1,6-bisphosphate + D-glucose | cytosol | - | WP_001062639.1 | -
Sucrose:sucrose 1F-beta-D-fructosyltransferase | 2 Sucrose <-> 1F-beta-D-Fructosylsucrose + D-glucose | cytosol | - | WP_000276180.1 or SAG0007_RS119090 | -
Maltodextrin phosphorylase (maltopentaose) | maltopentaose + phosphate <-> D-Glucose 1-phosphate + Maltotetraose | cytosol | 2.4.1.1 | SAG0007_RS119590 or glgP | -
Maltodextrin phosphorylase (maltohexaose) | Maltohexaose + phosphate <-> D-Glucose 1-phosphate + maltopentaose | cytosol | 2.4.1.1 | glgP or SAG0007_RS119590 | -
Maltodextrin phosphorylase (maltoheptaose) | maltoheptaose + phosphate <-> D-Glucose 1-phosphate + Maltohexaose | cytosol | 2.4.1.1 | SAG0007_RS119590 or glgP | -
Amylomaltase (maltohexaose) | Maltose + Maltohexaose -> D-glucose + maltoheptaose | cytosol | 2.4.1.25 | SAG0007_RS119595 | -
Amylomaltase (maltopentaose) | Maltose + maltopentaose -> D-glucose + Maltohexaose | cytosol | 2.4.1.25 | SAG0007_RS119595 | -
Amylomaltase (maltotetraose) | Maltose + Maltotetraose -> D-glucose + maltopentaose | cytosol | 2.4.1.25 | SAG0007_RS119595 | -
maltose-6-phosphate hydrolase | H2O + Maltose 6-phosphate -> D-Glucose 6-phosphate + D-glucose | cytosol | 3.2.1.122 | - | -
Maltodextrin Glucosidase (Maltotriose) | H2O + maltotriose -> D-glucose + Maltose | cytosol | 3.2.1.20 | - | -
Amylomaltase (maltotriose) | Maltose + maltotriose -> D-glucose + Maltotetraose | cytosol | 2.4.1.25 | SAG0007_RS119595 | -
maltose O-acetyltransferase | Acetyl-CoA + Maltose <-> Acetyl-maltose + CoA | cytosol | 2.3.1.79 | SAG0007_RS118875 | -
pullulane hydrolysis by alpha-1,6 pullulanase and alpha-amylase | 399 H2O + pullulan (n=1200 repeat units, alpha-1,4 and alph-1,6 bounds) -> 400 maltotriose | extracellular space | 3.2.1.41 | - | -
trehalose-6-phosphate hydrolase | H2O + alpha,alpha-Trehalose 6-phosphate -> D-Glucose 6-phosphate + D-glucose | cytosol | 3.2.1.93 | SAG0007_RS121685 | -
Alpha, Alpha-Trehalase | H2O + Trehalose -> 2 D-glucose | cytosol | 3.2.1.28 | SAG0007_RS112865 or WP_000966718.1 | -

Genes: SAG0007_RS119595, SAG0007_RS115700, WP_000820834.1, WP_001062639.1, SAG0007_RS119590, glgP, SAG0007_RS122120, SAG0007_RS118875, WP_000276180.1, SAG0007_RS119090, SAG0007_RS121685, SAG0007_RS112865, WP_000966718.1

Subsystem: Starch and sucrose metabolism